ecModel (SysBioChalmers/EnzymeConstrained_humanModels): Urea cycle
Organism: Homo sapiens
3 reactions and 1 gene.

reaction | equation | compartment | EC | gene rule | PMID
r0034No1: Carbon-Dioxide:Ammonia Ligase (ADP-Forming, Carbamate-Phosphorylating)  (No1) | 2 ATP [mitochondria] + CO2 [mitochondria] + H2O [mitochondria] + NH4+ [mitochondria] + 0.0053419 prot_P31327 [extracellular] -> 2 ADP [mitochondria] + carbamoyl-phosphate [mitochondria] + 3 H+ [mitochondria] + Pi [mitochondria] | several | - | CPS1 | -
RE0691C: RE0691 | 4-aminobutanal -> 1-pyrroline + H2O | cytosol | 2.6.1.82 | - | -
RE0691C_REV: RE0691C (reversible) | 1-pyrroline + H2O -> 4-aminobutanal | cytosol | 2.6.1.82 | - | -